Cholesterol metabolism in Escherichia coli O45 H2 str 03 EN 705
Subsystem of AGORA2 Escherichia coli O45 H2 str 03 EN 705, a genome-scale metabolic model of Escherichia coli O45 H2 str 03 EN 705, version 2.01. It holds 4 reactions and 3 genes.

reaction | equation | compartment | EC | gene rule | PMID
DMATT: Dimethylallyltranstransferase | Dimethylallyl diphosphate + Isopentenyl diphosphate → Geranyl diphosphate + Diphosphate | cytosol | 2.5.1.1 | unknown gene and KEU_RS0108575 and unknown gene and KEU_RS0114340 | -
GRTT: Geranyltranstransferase | Geranyl diphosphate + Isopentenyl diphosphate → Farnesyl diphosphate + Diphosphate | cytosol | 2.5.1.10 | unknown gene and KEU_RS0108575 and KEU_RS0114340 and unknown gene | -
FRTT: Farnesyltranstransferase | Farnesyl diphosphate + Isopentenyl diphosphate → 2-trans,6-trans,10-trans-geranylgeranyl diphosphate(3-) + Diphosphate | cytosol | 2.5.1.29 | KEU_RS0108575 | -
FT: Farnesyltranstransferase (Trans, Trans, Cis-Geranylgeranyl Diphosphate-Generating) | Farnesyl diphosphate + Isopentenyl diphosphate → Diphosphate + trans,trans,cis-Geranylgeranyl diphosphate | cytosol | 2.5.1.- | KEU_RS0100320 | -

Genes: KEU_RS0108575, KEU_RS0114340, KEU_RS0100320